Tropane, piperidine and pyridine alkaloid biosynthesis in Bacillus weihenstephanensis (strain KBAB4)
Subsystem of Path2Models BMID000000141374, a genome-scale metabolic model of Bacillus weihenstephanensis (strain KBAB4). It holds 5 reactions and 6 genes.
The model assigns no subsystems; reactions are grouped by the KEGG pathway of their KEGG reaction, so a group may be only a fragment of its pathway. Arrows are two-way because the pipeline did not curate directions.

1. L-lysine carboxy-lyase (cadaverine-forming), EC 4.1.1.18
   H(+) + L-lysinium(1+) <-> CO(2) + cadaverine  (intracellular)
   Genes: BcerKBAB4_3788
   KEGG R00462

2. L-Phenylalanine:2-oxoglutarate aminotransferase, EC 2.6.1.1, 2.6.1.24, 2.6.1.42, 2.6.1.5, 2.6.1.57, 2.6.1.58, 2.6.1.60, 2.6.1.7, 2.6.1.9
   2-oxoglutarate + L-phenylalanine <-> keto-phenylpyruvate + L-glutamate  (intracellular)
   Genes: BcerKBAB4_1442 or BcerKBAB4_2749 or BcerKBAB4_1470 or MetaCyc_GHRU_1587_MONOMER or MetaCyc_GHRU_2820_MONOMER
   KEGG R00694

3. L-phenylalanine:pyruvate aminotransferase, EC 2.6.1.58
   pyruvate + L-phenylalanine <-> keto-phenylpyruvate + L-alanine zwitterion  (intracellular)
   Genes: BcerKBAB4_1442 or BcerKBAB4_1470 or BcerKBAB4_2749
   KEGG R00692

4. (S)-2-Amino-6-oxohexanoate hydro-lyase (spontaneous), EC 1.4.1.18
   H(+) + H2O + L-1-piperideine-6-carboxylate <-> allysine zwitterion  (intracellular)
   KEGG R02317

5. L-Lysine:NAD+ 6-oxidoreductase (deaminating), EC 1.4.1.18
   H2O + L-lysinium(1+) + NAD(+) <-> H(+) + NADH(2-) + NH4(+) + allysine zwitterion  (intracellular)
   KEGG R00446

Genes: BcerKBAB4_3788, BcerKBAB4_1442, BcerKBAB4_2749, BcerKBAB4_1470, MetaCyc_GHRU_1587_MONOMER, MetaCyc_GHRU_2820_MONOMER